Pentose and glucuronate interconversions - Mycoplasmoides gallisepticum NY01_2001.047-5-1P
KEGG pathway mgt00040
Organism: Mycoplasmoides gallisepticum NY01_2001.047-5-1P (Prokaryotes > Bacteria > Mycoplasmatota > Mycoplasmoides)
Projected from a reference pathway through KEGG orthologs, so not all of it need apply to this organism.
Class: Metabolism > Carbohydrate metabolism

Reactions
* D-Ribulose 5-phosphate <=> D-Xylulose 5-phosphate (R01529, EC 5.1.3.1). Catalysed by ribulose-phosphate 3-epimerase: rpe (HFMG01NYA_4943).
